One subsystem of AGORA2 Escherichia coli P0299438 4, a genome-scale metabolic model of Escherichia coli P0299438 4, version 2.01: 184 reactions and 3 genes.

- 1-hydroxy S-ibuprofen-glucuronide + H2O → 1-hydroxy S-ibuprofen + D-glucuronate + H+ in the cytosol. 1-hydroxy S-ibuprofen beta-glucuronidase, encoded by 1116039.3.1883_56.peg.
- 1-OH-midazolam-glucuronide + H2O → 1-OH-midazolam + D-glucuronate in the cytosol. 1-OH-midazolam-glucuronide beta-glucuronidase, encoded by 1116039.3.1883_56.peg.
- 2-hydroxy-atorvastatin-acyl-glucuronide + H2O → 2-hydroxy-atorvastatin-acid / ortho-hydroxy-atorvastatin acid + D-glucuronate + H+ in the cytosol. 2-hydroxy-atorvastatin-acyl-glucuronide beta-glucuronidase, encoded by 1116039.3.1883_56.peg.
- 2-hydroxy-atorvastatin-lactone-glucuronide + H2O → 2-hydroxy-atorvastatin-lactone / ortho-hydroxy-atorvastatin lactone + D-glucuronate in the cytosol. 2-hydroxy-atorvastatin-lactone-glucuronide beta-glucuronidase, encoded by 1116039.3.1883_56.peg.
- 2-hydroxy S-ibuprofen-glucuronide + H2O → 2-hydroxy-S-ibuprofen + D-glucuronate + H+ in the cytosol. 2-hydroxy-S-ibuprofen beta-glucuronidase, encoded by 1116039.3.1883_56.peg.
- 2-Hydroxy Carbamazepine Glucuronide + H2O → 2-Hydroxycarbamazepine + D-glucuronate in the cytosol. 2-Hydroxy Carbamazepine Glucuronide beta-glucuronidase, encoded by 1116039.3.1883_56.peg.
- 2-Hydroxymetronidazole Glucuronide + H2O → 2-Hydroxymetronidazole + D-glucuronate in the cytosol. 2-Hydroxymetronidazole Glucuronide beta-glucuronidase, encoded by 1116039.3.1883_56.peg.
- 3-hydroxy S-ibuprofen-glucuronide + H2O → 3-hydroxy S-ibuprofen + D-glucuronate + H+ in the cytosol. 3-hydroxy S-ibuprofen beta-glucuronidase, encoded by 1116039.3.1883_56.peg.
- 3-Hydroxy Carbamazepine Glucuronide + H2O → 3-Hydroxycarbamazepine + D-glucuronate in the cytosol. 3-Hydroxy Carbamazepine Glucuronide beta-glucuronidase, encoded by 1116039.3.1883_56.peg.
- 3-Hydroxydesloratadine Glucuronide + H2O → 3-Hydroxydesloratadine + D-glucuronate in the cytosol. 3-Hydroxydesloratadine Glucuronide beta-glucuronidase, encoded by 1116039.3.1883_56.peg.
- 3-Hydroxy N-Desethylamiodarone Glucuronide (3-Hydroxy_MDEA_Glc) (M15) + H2O → 3-Hydroxy N-Desethylamiodarone (3-Hydroxy_MDEA) (M8) + D-glucuronate in the cytosol. 3-Hydroxy N-Desethylamiodarone Glucuronide (3-Hydroxy_MDEA_Glc) (M15) beta-glucuronidase, encoded by 1116039.3.1883_56.peg.
- 3-Hydroxymorphinan O-Glucuronide + H2O → 3-Hydroxymorphinan + D-glucuronate in the cytosol. 3-Hydroxymorphinan O-Glucuronide beta-glucuronidase, encoded by 1116039.3.1883_56.peg.
- 4-Dehydroxytempol 1-O-Glucuronide + H2O → 4-Dehydroxytempol + D-glucuronate + H+ in the cytosol. 4-Dehydroxytempol 1-O-Glucuronide beta-glucuronidase, encoded by 1116039.3.1883_56.peg.
- 4-OH-midazolam-glucuronide + H2O → 4-OH-midazolam + D-glucuronate in the cytosol. 4-OH-midazolam-glucuronide beta-glucuronidase, encoded by 1116039.3.1883_56.peg.
- 4-Hydroxydiclofenac Glucuronide + H2O → 4-Hydroxydiclofenac + D-glucuronate + H+ in the cytosol. 4-Hydroxydiclofenac Glucuronide beta-glucuronidase, encoded by 1116039.3.1883_56.peg.
- 4-Hydroxybenzyl Ketoprofen Glucuronide + H2O → 4-Hydroxybenzyl Ketoprofen + D-glucuronate + H+ in the cytosol. 4-Hydroxybenzyl Ketoprofen Glucuronide beta-glucuronidase, encoded by 1116039.3.1883_56.peg.
- 4-Hydroxy Levamisole Glucuronide + H2O → 4-Hydroxy Levamisole (M1) + D-glucuronate in the cytosol. 4-Hydroxy Levamisole Glucuronide beta-glucuronidase, encoded by 1116039.3.1883_56.peg.
- 4-Hydroxymethamphetamine Glucuronide + H2O → 4-Hydroxymethamphetamine + D-glucuronate + H+ in the cytosol. 4-Hydroxymethamphetamine Glucuronide beta-glucuronidase, encoded by 1116039.3.1883_56.peg.
- 4-Hydroxypropranolol Glucuronide + H2O → 4-Hydroxypropanolol + D-glucuronate in the cytosol. 4-Hydroxypropranolol Glucuronide beta-glucuronidase, encoded by 1116039.3.1883_56.peg.
- 4-Hydroxy Triazolam Glucuronide + H2O → 4-Hydroxytriazolam + D-glucuronate in the cytosol. 4-Hydroxy Triazolam Glucuronide beta-glucuronidase, encoded by 1116039.3.1883_56.peg.
- 4-Hydroxyvoriconazole Glucuronide + H2O → 4-Hydroxyvoriconazole + D-glucuronate + H+ in the cytosol. 4-Hydroxyvoriconazole Glucuronide beta-glucuronidase, encoded by 1116039.3.1883_56.peg.
- 5-hydroxy-fluvastatin-glucuronide + H2O → 5-hydroxy-fluvastatin + D-glucuronate in the cytosol. 5-hydroxy-fluvastatin-glucuronide beta-glucuronidase, encoded by 1116039.3.1883_56.peg.
- 5-Hydroxy-Sulfapyridine-O-Glucuronide + H2O → 5-Hydroxy-Sulfapyridine + D-glucuronate + H+ in the cytosol. 5-Hydroxy-Sulfapyridine-O-Glucuronide beta-glucuronidase, encoded by 1116039.3.1883_56.peg.
- 6-beta-OH-gliclazide-glucuronide + H2O → 6-beta-OH-gliclazide + D-glucuronate in the cytosol. 6-beta-OH-gliclazide-glucuronide beta-glucuronidase, encoded by 1116039.3.1883_56.peg.
- 6-hydroxy-fluvastatin-glucuronide + H2O → 6-hydroxy-fluvastatin + D-glucuronate in the cytosol. 6-hydroxy-fluvastatin-glucuronide beta-glucuronidase, encoded by 1116039.3.1883_56.peg.
- 7-beta-OH-gliclazide-glucuronide + H2O → 7-beta-OH-gliclazide + D-glucuronate in the cytosol. 7-beta-OH-gliclazide beta-glucuronidase, encoded by 1116039.3.1883_56.peg.
- 7-hydroxy-Efavirenz Glucuronide + H2O → 7-hydroxy-Efavirenz + D-glucuronate + H+ in the cytosol. 7-hydroxy-Efavirenz Glucuronide beta-glucuronidase, encoded by 1116039.3.1883_56.peg.
- 8,14-Dihydroxyefavirenz Glucuronide + H2O → 8,14-Dihydroxyefavirenz + D-glucuronate + H+ in the cytosol. 8 14-Dihydroxyefavirenz Glucuronide beta-glucuronidase, encoded by 1116039.3.1883_56.peg.
- 8-hydroxy-Efavirenz Glucuronide + H2O → 8-hydroxy-Efavirenz + D-glucuronate + H+ in the cytosol. 8-hydroxy-Efavirenz Glucuronide beta-glucuronidase, encoded by 1116039.3.1883_56.peg.
- 5-Aminosalicylic Acid (Mesalamine) + Acetyl-CoA → N-Acetyl-5-Aminosalicylic Acid + CoA in the cytosol. 5-aminosalicylic acid acetylation, encoded by 1116039.3.1677_48.peg.
- Acetaminophen glucuronide + H2O → acetaminophen/ paracetamol + D-glucuronate in the cytosol. Acetaminophen glucuronide beta-glucuronidase, encoded by 1116039.3.1883_56.peg.
- Acetaminophen Glucuronide + H2O → acetaminophen/ paracetamol + D-glucuronate in the cytosol. Acetaminophen Glucuronide beta-glucuronidase, encoded by 1116039.3.1883_56.peg.
- Acetyl 4-Aminobenzoylglycine Glucuronide + H2O → Acetyl 4-Aminobenzoylglycine + D-glucuronate in the cytosol. Acetyl 4-Aminobenzoylglycine Glucuronide beta-glucuronidase, encoded by 1116039.3.1883_56.peg.
- O2 [periplasm] + R788 (Fostamatinib) [periplasm] → CO2 [periplasm] + H+ [cytosol] + phosphate [cytosol] + R406 [periplasm]. Glycerone Phosphate Phosphohydrolase (Fostamatinib), periplasmatic, no gene assigned.
- 4-Hydroxyalprazolam Glucuronide + H2O → 4-Hydroxyalprazolam + D-glucuronate in the cytosol. 4-Hydroxyalprazolam Glucuronide beta-glucuronidase, encoded by 1116039.3.1883_56.peg.
- Alpha-Hydroxyalprazolam Glucuronide + H2O → Alpha-Hydroxyalprazolam + D-glucuronate in the cytosol. Alpha-Hydroxyalprazolam Glucuronide beta-glucuronidase, encoded by 1116039.3.1883_56.peg.
- Desmethylalfentanil Glucuronide (AM14 Glucuronide) + H2O → Desmethylalfentanil (AM14) + D-glucuronate + H+ in the cytosol. Desmethylalfentanil Glucuronide (AM14 Glucuronide) beta-glucuronidase, encoded by 1116039.3.1883_56.peg.
- AM1c-glucuronide (cyclosporine) + H2O → AM1c (cyclosporine) + D-glucuronate in the cytosol. AM1c-glucuronide (cyclosporine) beta-glucuronidase, encoded by 1116039.3.1883_56.peg.
- N-(4-Hydroxyphenyl)Propanamide Glucuronide (AM5 Glucuronide) + H2O → N-(4-Hydroxyphenyl)Propanamide (AM5) + D-glucuronate + H+ in the cytosol. N-(4-Hydroxyphenyl)Propanamide Glucuronide (AM5 Glucuronide) beta-glucuronidase, encoded by 1116039.3.1883_56.peg.
- Desmethylnoralfentanil Glucuronide (AM6 Glucuronide) + H2O → Desmethylnoralfentanil (AM6) + D-glucuronate + H+ in the cytosol. Desmethylnoralfentanil Glucuronide (AM6 Glucuronide) beta-glucuronidase, encoded by 1116039.3.1883_56.peg.
- Carboxylamiodarone Glucuronide (M19) + H2O → Carboxylamiodarone (M12) + D-glucuronate + H+ in the cytosol. Carboxylamiodarone Glucuronide (M19) beta-glucuronidase, encoded by 1116039.3.1883_56.peg.
- Amiodarone Glucuronide (M16) + H2O → Amiodarone + D-glucuronate + H+ in the cytosol. Amiodarone Glucuronide (M16) beta-glucuronidase, encoded by 1116039.3.1883_56.peg.
- Amantadine M6 Glucuronide + H2O → Oxidation Product Of M3 M6 + D-glucuronate in the cytosol. Amantadine M6 Glucuronide beta-glucuronidase, encoded by 1116039.3.1883_56.peg.
- 4-Aminobenzoylglycine Glucuronide + H2O → 4-Aminobenzoylglycine + D-glucuronate in the cytosol. 4-Aminobenzoylglycine Glucuronide beta-glucuronidase, encoded by 1116039.3.1883_56.peg.
- atorvastatin-acyl-glucuronide / G2 → atorvastatin-lactone + D-glucuronate in the cytosol. atorvastatin-acyl-glucuronide / G2 beta-glucuronidase, encoded by 1116039.3.1883_56.peg.
- atorvastatin-ether-glucuronide -G1 + 2 H2O → atorvastatin-acid + 2 D-glucuronate in the cytosol. atorvastatin-ether-glucuronide -G1 beta-glucuronidase, encoded by 1116039.3.1883_56.peg.
- atorvastatin-lactone-ether-glucuronide / G3 + H2O → atorvastatin-lactone + D-glucuronate in the cytosol. atorvastatin-lactone-ether-glucuronide / G3 beta-glucuronidase, encoded by 1116039.3.1883_56.peg.
- Bis-(P-Hydroxy-Phenyl)-Pyridyl-2-Methane Glucuronide + H2O → (Bis-(P-Hydroxyphenyl)-Pyridyl-2-Methane + D-glucuronate + H+ in the cytosol. Bis-(P-Hydroxy-Phenyl)-Pyridyl-2-Methane Glucuronide beta-glucuronidase, encoded by 1116039.3.1883_56.peg.
- BILR M10 + H2O → BILR 355 + D-glucuronate + H+ in the cytosol. BILR M10 beta-glucuronidase, encoded by 1116039.3.1883_56.peg.
- BILR M12 + H2O → BILR M7 + D-glucuronate + H+ in the cytosol. BILR M12 beta-glucuronidase, encoded by 1116039.3.1883_56.peg.
- BILR M15 + H2O → BILR M14 + D-glucuronate + H+ in the cytosol. BILR M15 beta-glucuronidase, encoded by 1116039.3.1883_56.peg.
- BILR M16 + H2O → BILR 355 + D-glucuronate + H+ in the cytosol. BILR M16 beta-glucuronidase, encoded by 1116039.3.1883_56.peg.
- Bosentan Glucuronide + H2O → Bosentan + D-glucuronate + H+ in the cytosol. Bosentan Glucuronide beta-glucuronidase, encoded by 1116039.3.1883_56.peg.
- Benzoic Acid Glucuronide + H2O → benzoate + D-glucuronate + H+ in the cytosol. Benzoic Acid Glucuronide beta-glucuronidase, encoded by 1116039.3.1883_56.peg.
- Chloramphenicol [periplasm] + H+ [cytosol] + NADPH [cytosol] ⇌ H2O [cytosol] + NADP+ [cytosol] + Nitrosochloramphenicol [periplasm]. Chloramphenicol Microbiota nitroreduction, periplasmatic, no gene assigned.
- S-carboxy ibuprofen glucuronide + H2O → S-carboxy ibuprofen + D-glucuronate + H+ in the cytosol. S-carboxy ibuprofen beta-glucuronidase, encoded by 1116039.3.1883_56.peg.
- Carbamazepine Glucuronide + H2O → Carbamazepine + D-glucuronate in the cytosol. Carbamazepine Glucuronide beta-glucuronidase, encoded by 1116039.3.1883_56.peg.
- 4 H+ [cytosol] + 0.5 O2 [cytosol] + Ubiquinol-8 [cytosol] → H2O [cytosol] + 4 H+ [periplasm] + Ubiquinone-8 [cytosol]. Cytochrome Cbb3 oxidase (Ubiquinol), periplasmatic, no gene assigned.
- CD6168 Glucuronide + H2O → CD6168 + D-glucuronate + 2 H+ in the cytosol. CD6168 Glucuronide beta-glucuronidase, encoded by 1116039.3.1883_56.peg.
- Chloramphenicol 3-Glucuronide + H2O → Chloramphenicol + D-glucuronate in the cytosol. Chloramphenicol 3-Glucuronide beta-glucuronidase, encoded by 1116039.3.1883_56.peg.
- Carboxycelecoxib Glucuronide + H2O → Carboxycelecoxib + D-glucuronate + H+ in the cytosol. Carboxycelecoxib Glucuronide beta-glucuronidase, encoded by 1116039.3.1883_56.peg.
- Celecoxib Glucuronide + H2O → Celecoxib + D-glucuronate in the cytosol. Celecoxib Glucuronide beta-glucuronidase, encoded by 1116039.3.1883_56.peg.
- Clopidogrel Acyl-Beta-D-Glucuronide + H2O → Clopidogrel Carboxylic Acid + D-glucuronate in the cytosol. Clopidogrel Acyl-Beta-D-Glucuronide beta-glucuronidase, encoded by 1116039.3.1883_56.peg.
- cerivastatin-M1-glucuronide + H2O → cerivastatin-M1 + D-glucuronate in the cytosol. cerivastatin-M1-glucuronide beta-glucuronidase, encoded by 1116039.3.1883_56.peg.
- cerivastatin-M23-glucuronide + H2O → cerivastatin-M23 + D-glucuronate in the cytosol. cerivastatin-M23-glucuronide beta-glucuronidase, encoded by 1116039.3.1883_56.peg.
- Clonazepam [periplasm] + 3 H+ [cytosol] + 3 NADPH [cytosol] ⇌ 7-Aminoclonazepam [periplasm] + 2 H2O [cytosol] + 3 NADP+ [cytosol]. Clonazepam Microbiota nitroreduction, periplasmatic, no gene assigned.
- Deaminated Amiodarone Glucuronide (M14) + H2O → Deaminated Amiodarone (M5) + D-glucuronate in the cytosol. Deaminated Amiodarone Glucuronide (M14) beta-glucuronidase, encoded by 1116039.3.1883_56.peg.
- Diclofenac Acyl Glucuronide + H2O → Diclofenac + D-glucuronate + H+ in the cytosol. Diclofenac Acyl Glucuronide beta-glucuronidase, encoded by 1116039.3.1883_56.peg.
- Di-N-Desethylamiodarone Glucuronide Conjugate (DDEA_Glc) + H2O → Di-N-Desethylamiodarone (DDEA) + D-glucuronate in the cytosol. Di-N-Desethylamiodarone Glucuronide Conjugate (DDEA_Glc) beta-glucuronidase, encoded by 1116039.3.1883_56.peg.
- Desmethylastemozole Glucuronide + H2O → Desmethylastemizole + D-glucuronate in the cytosol. Desmethylastemozole Glucuronide beta-glucuronidase, encoded by 1116039.3.1883_56.peg.
- Digoxin 16-Glucuronide + H2O → Digoxin + D-glucuronate + H+ in the cytosol. Digoxin 16-Glucuronide beta-glucuronidase, encoded by 1116039.3.1883_56.peg.
- Deleobuvir Glucuronide + H2O → Deleobuvir + D-glucuronate + 2 H+ in the cytosol. Deleobuvir Glucuronide beta-glucuronidase, encoded by 1116039.3.1883_56.peg.
- Donepezil Metabolite M11 + H2O → 6-O-Desmethyldonepezil + D-glucuronate in the cytosol. Donepezil Metabolite M11 beta-glucuronidase, encoded by 1116039.3.1883_56.peg.
- Donepezil Metabolite M12 + H2O → 5-O-Desmethyl Donepezil + D-glucuronate in the cytosol. Donepezil Metabolite M12 beta-glucuronidase, encoded by 1116039.3.1883_56.peg.
- Donepezil Metabolite M13 + H2O → Donepezil Metabolite M9 + D-glucuronate in the cytosol. Donepezil Metabolite M13 beta-glucuronidase, encoded by 1116039.3.1883_56.peg.
- Donepezil Metabolite M14 + H2O → Donepezil Metabolite M9 + D-glucuronate in the cytosol. Donepezil Metabolite M14 beta-glucuronidase, encoded by 1116039.3.1883_56.peg.
- Etravarine Dihydroxylated Glucuronide + H2O → Etravarine Dihydroxylated (M4, M5, M6) + D-glucuronate + H+ in the cytosol. Etravarine Dihydroxylated Glucuronide beta-glucuronidase, encoded by 1116039.3.1883_56.peg.
- Dihydroxyvoriconazole Glucuronide + H2O → Dihydroxyvoriconazole + D-glucuronate + H+ in the cytosol. Dihydroxyvoriconazole Glucuronide beta-glucuronidase, encoded by 1116039.3.1883_56.peg.
- Dextrorphan O-Glucuronide + H2O → Dextrorphan + D-glucuronate + H+ in the cytosol. Dextrorphan O-Glucuronide beta-glucuronidase, encoded by 1116039.3.1883_56.peg.
- Efavirenz Glucuronide + H2O → Efavirenz + D-glucuronate + H+ in the cytosol. Efavirenz Glucuronide beta-glucuronidase, encoded by 1116039.3.1883_56.peg.
- Eltrombopag Glucuronide (M2) + H2O → Eltrombopag + D-glucuronate + H+ in the cytosol. Eltrombopag Glucuronide (M2) beta-glucuronidase, encoded by 1116039.3.1883_56.peg.
- Eltrombopag M4 (Glucuronide Conjugate) + H2O → D-glucuronate + H+ + Sb_Y (Intermediate Of M4) in the cytosol. Eltrombopag M4 (Glucuronide Conjugate) beta-glucuronidase, encoded by 1116039.3.1883_56.peg.
- 17beta-estradiol 3-glucosiduronic acid + H2O → Estradiol c + D-glucuronate + H+ in the cytosol. Estradiol-17-glucuronide beta-glucuronidase, encoded by 1116039.3.1883_56.peg.
- 16-Glucuronide-estriol + H2O → Estriol c + D-glucuronate + H+ in the cytosol. Estriol-16-glucuronide beta-glucuronidase, encoded by 1116039.3.1883_56.peg.
- estrone 3-glucosiduronic acid + H2O → Estrone cytosol + D-glucuronate + H+ in the cytosol. Estrone-3-glucuronide beta-glucuronidase, encoded by 1116039.3.1883_56.peg.
- Ezetimibe Glucuronide + H2O → Ezetimibe + D-glucuronate in the cytosol. Ezetimibe Glucuronide beta-glucuronidase, encoded by 1116039.3.1883_56.peg.
- 5-Fluorocytosine + H2O + H+ → 5-Fluorouracil + Ammonium in the cytosol. Cytosine Deaminase (5-Fluorocytosine), encoded by 1116039.3.409.peg.
- 5-Fluorocytosine + H2O + H+ → 5-Fluorouracil + Ammonium in the periplasm. Cytosine Deaminase (5-Fluorocytosine), periplasmatic, no gene assigned.
- fluvstatin-glucuronide + H2O → fluvastatin + D-glucuronate in the cytosol. fluvstatin-glucuronide beta-glucuronidase, encoded by 1116039.3.1883_56.peg.
- des-isopropyl-dihydro-fluvastatin-tetranor-glucuronide + H2O → des-isopropyl-dihydro-fluvastatin-tetranor + D-glucuronate in the cytosol. des-isopropyl-dihydro-fluvastatin-tetranor-glucuronide beta-glucuronidase, encoded by 1116039.3.1883_56.peg.
- Galantamine Glucuronide + H2O → D-glucuronate + Galantamine in the cytosol. Galantamine Glucuronide beta-glucuronidase, encoded by 1116039.3.1883_56.peg.
- Gemfibrozil 1-O-Beta-Glucuronide + H2O → D-glucuronate + Gemfibrozil + H+ in the cytosol. Gemfibrozil 1-O-Beta-Glucuronide beta-glucuronidase, encoded by 1116039.3.1883_56.peg.
- M3 Glucuronide + H2O → D-glucuronate + Gemfibrozil M3 (Benzoic Acid Metabolite) + H+ in the cytosol. M3 Glucuronide beta-glucuronidase, encoded by 1116039.3.1883_56.peg.
- M2 Glucuronide + H2O → D-glucuronate + Gemfibrozil M2 (Benzyl Alcohol Metabolite) + H+ in the cytosol. M2 Glucuronide beta-glucuronidase, encoded by 1116039.3.1883_56.peg.
- M1 Glucuronide + H2O → D-glucuronate + Gemfibrozil M1 (4-Ring Hydroxylated Metabolite) + H+ in the cytosol. M1 Glucuronide beta-glucuronidase, encoded by 1116039.3.1883_56.peg.
- glucuronide-thiomethyl-acetaminophen conjugate + H2O → D-glucuronate + thiomethyl-conjugate-acetaminophen in the cytosol. glucuronide-thiomethyl-acetaminophen conjugate beta-glucuronidase, encoded by 1116039.3.1883_56.peg.
- ATP [cytosol] + H2O [cytosol] + potassium [periplasm] → ADP [cytosol] + H+ [periplasm] + potassium [cytosol] + phosphate [cytosol]. H+/K+ Gastric/Non-Gastric P-ATPase And ABC ATPase, periplasmatic (EC 3.6.3.10, 3.6.3.12), no gene assigned.
- H2O + Hesperetin 3,7-Diglucuronide → D-glucuronate + Hesperetin 7-O-Glucuronide (Aglycone Of Hesperidin) in the cytosol. Hesperetin 3 7-Diglucuronide beta-glucuronidase, encoded by 1116039.3.1883_56.peg.
- H2O + Hesperetin 7-O-Glucuronide (Aglycone Of Hesperidin) → D-glucuronate + Hesperetin in the cytosol. Hesperetin 7-O-Glucuronide (Aglycone Of Hesperidin) beta-glucuronidase, encoded by 1116039.3.1883_56.peg.
- H2O + Hesperetin 3,7-Diglucuronide → D-glucuronate + Hesperetin 3-O-Glucuronide (Aglycone Of Hesperidin) in the cytosol. Hesperetin 3 7-Diglucuronide beta-glucuronidase, encoded by 1116039.3.1883_56.peg.
- H2O + Hesperetin 3-O-Glucuronide (Aglycone Of Hesperidin) → D-glucuronate + Hesperetin in the cytosol. Hesperetin 3-O-Glucuronide (Aglycone Of Hesperidin) beta-glucuronidase, encoded by 1116039.3.1883_56.peg.
- H2O + Hesperetin 3-O-Glucuronide 7-Sulfate → D-glucuronate + H+ + Hesperetin 7-O-Sulfate in the cytosol. Hesperetin 3-O-Glucuronide 7-Sulfate beta-glucuronidase, encoded by 1116039.3.1883_56.peg.
- H2O + Hesperetin 7-O-Glucuronide 3-Sulfate → D-glucuronate + H+ + Hesperetin 3-O-Sulfate in the cytosol. Hesperetin 7-O-Glucuronide 3-Sulfate beta-glucuronidase, encoded by 1116039.3.1883_56.peg.
- H2O + ibuprofen acyl glucuronide → D-glucuronate + H+ + ibuprofen-S in the cytosol. ibuprofen acyl glucuronide beta-glucuronidase, encoded by 1116039.3.1883_56.peg.
- H2O + Indomethacin Glucuronide → D-glucuronate + H+ + Indomethacin in the cytosol. Indomethacin Glucuronide beta-glucuronidase, encoded by 1116039.3.1883_56.peg.
- H2O + Indanyl Glucuronide M1 → D-glucuronate + H+ + Indinavir in the cytosol. Indanyl Glucuronide M1 beta-glucuronidase, encoded by 1116039.3.1883_56.peg.
- Acetyl-CoA + Isoniazid ⇌ N-Acetylisoniazid + CoA in the cytosol. 5-aminosalicylic acid acetylation, encoded by 1116039.3.1677_48.peg.
- H2O + Isosorbide 5-Mononitrate 2-Beta-D-Glucuronide → D-glucuronate + Isosorbide 5-Mononitrate in the cytosol. Isosorbide 5-Mononitrate 2-Beta-D-Glucuronide beta-glucuronidase, encoded by 1116039.3.1883_56.peg.
- H2O + Ketoprofen Glucuronide → D-glucuronate + H+ + Ketoprofen (2-(3-Benzoylphenyl)Propionic Acid) in the cytosol. Ketoprofen Glucuronide beta-glucuronidase, encoded by 1116039.3.1883_56.peg.
- H2O + Losartan-N1-glucuronide → D-glucuronate + H+ + Losartan in the cytosol. Losartan-N1-glucuronide beta-glucuronidase, encoded by 1116039.3.1883_56.peg.
- H2O + Losartan-M4 (glucuronide derivative) → D-glucuronate + H+ + Losartan-E3174/ losartan-M6 in the cytosol. Losartan-M4 (glucuronide derivative) beta-glucuronidase, encoded by 1116039.3.1883_56.peg.
- H2O + Losartan-N2-glucuronide / Losartan-M7 → D-glucuronate + H+ + Losartan in the cytosol. Losartan-N2-glucuronide / Losartan-M7 beta-glucuronidase, encoded by 1116039.3.1883_56.peg.
- H2O + Midazolam-Glucuronide → D-glucuronate + H+ + Midazolam in the cytosol. Midazolam-glucuronide beta-glucuronidase, encoded by 1116039.3.1883_56.peg.
- H2O + Midazolam Glucuronide → D-glucuronate + Midazolam in the cytosol. Midazolam Glucuronide beta-glucuronidase, encoded by 1116039.3.1883_56.peg.
- H2O + Misonidazole Glucuronide → D-glucuronate + Misonidazole in the cytosol. Misonidazole Glucuronide beta-glucuronidase, encoded by 1116039.3.1883_56.peg.
- H2O + Morphine 3-Glucuronide → D-glucuronate + H+ + Morphine in the cytosol. Morphine 3-Glucuronide beta-glucuronidase, encoded by 1116039.3.1883_56.peg.
- H2O + Morphine 6-Glucuronide → D-glucuronate + H+ + Morphine in the cytosol. Morphine 6-Glucuronide beta-glucuronidase, encoded by 1116039.3.1883_56.peg.
- H2O + Metronidazole Beta-D-Glucuronide → D-glucuronate + Metronidazole in the cytosol. Metronidazole Beta-D-Glucuronide beta-glucuronidase, encoded by 1116039.3.1883_56.peg.
- H2O + Nisoldipine (M5) Glucuronide → D-glucuronate + H+ + Nisoldipine (M5) in the cytosol. Nisoldipine (M5) Glucuronide beta-glucuronidase, encoded by 1116039.3.1883_56.peg.
- H2O + H+ + Norverapamil Glucuronide → D-glucuronate + Norverapamil in the cytosol. Norverapamil Glucuronide beta-glucuronidase, encoded by 1116039.3.1883_56.peg.
- Norverapamil [cytosol] → Norverapamil [periplasm]. beta-glucuronidase reaction product export Norverapamil, periplasmatic, no gene assigned.
- 3 H+ [periplasm] + 3 NADPH [cytosol] + Nitrazepam, Benzalin, Neozepam [periplasm] ⇌ 7-Amino Nitrozepam [periplasm] + 2 H2O [periplasm] + 3 NADP+ [cytosol]. Nitrazepam Microbiota nitroreduction, periplasmatic, no gene assigned.
- N-Hydroxylated Phenacetin Glucuronide + H2O → N-Hydroxylated Phenacetin + D-glucuronate in the cytosol. N-Hydroxylated Phenacetin Glucuronide beta-glucuronidase, encoded by 1116039.3.1883_56.peg.
- H2O + O-Desmethylepigalantamine Glucuronide → D-glucuronate + O-Desmethylepigalantamine in the cytosol. O-Desmethylepigalantamine Glucuronide beta-glucuronidase, encoded by 1116039.3.1883_56.peg.
- H2O + O-Desmethylgalantamine Glucuronide → D-glucuronate + O-Desmethylgalantamine in the cytosol. O-Desmethylgalantamine Glucuronide beta-glucuronidase, encoded by 1116039.3.1883_56.peg.
- H2O + Etravarine Monohydroxylated Glucuronide (M7) → D-glucuronate + H+ + Etravarine Monohydroxylated (M1, M2, M3) in the cytosol. Etravarine Monohydroxylated Glucuronide (M7) beta-glucuronidase, encoded by 1116039.3.1883_56.peg.
- H2O + Phenobarbital O-Glucuronide → D-glucuronate + P-Hydroxyphenobarbital in the cytosol. Phenobarbital O-Glucuronide beta-glucuronidase, encoded by 1116039.3.1883_56.peg.
- H2O + 3-(3-Hydroxyphenyl)Propionate Glucuronide → D-glucuronate + p-hydroxyphenylpropionic acid in the cytosol. 3-(3-Hydroxyphenyl)Propionate Glucuronide beta-glucuronidase, encoded by 1116039.3.1883_56.peg.
- H2O + Phenacetin Glucuronide → N-Hydroxylated Phenacetin + D-glucuronate in the cytosol. Phenacetin Glucuronide beta-glucuronidase, encoded by 1116039.3.1883_56.peg.
- H2O + Probenecid Acyl Beta-D-Glucuronide → D-glucuronate + H+ + Probenecid in the cytosol. Probenecid Acyl Beta-D-Glucuronide beta-glucuronidase, encoded by 1116039.3.1883_56.peg.
- H2O + Prontosil Glucuronide → D-glucuronate + Prontosil in the cytosol. Prontosil Glucuronide beta-glucuronidase, encoded by 1116039.3.1883_56.peg.
- H2O + Propranolol Glucuronide → D-glucuronate + Propranolol in the cytosol. Propranolol Glucuronide beta-glucuronidase, encoded by 1116039.3.1883_56.peg.
- H2O + Paroxetine Mii Glucuronide → D-glucuronate + H+ + Paroxetine Mii in the cytosol. Paroxetine Mii Glucuronide beta-glucuronidase, encoded by 1116039.3.1883_56.peg.
- H2O + Paroxetine Mi Glucuronide → D-glucuronate + H+ + Paroxetine Mi in the cytosol. Paroxetine Mi Glucuronide beta-glucuronidase, encoded by 1116039.3.1883_56.peg.
- 2 H2O + pitavastatin-glucuronide → 2 D-glucuronate + 2 H+ + pitavastatin in the cytosol. pitavastatin-glucuronide beta-glucuronidase, encoded by 1116039.3.1883_56.peg.
- H2O + pravastatin glucuronide → D-glucuronate + pravastatin in the cytosol. pravastatin glucuronide beta-glucuronidase, encoded by 1116039.3.1883_56.peg.
- H2O + Lactam N-Glucuronide Of R406 → D-glucuronate + H+ + R406 in the cytosol. Lactam N-Glucuronide Of R406 beta-glucuronidase, encoded by 1116039.3.1883_56.peg.
- H2O + Glucuronide R529 → D-glucuronate + H+ + R529 in the cytosol. Glucuronide R529 beta-glucuronidase, encoded by 1116039.3.1883_56.peg.
- H2O + regorafenib-N-ß-glucuronide → D-glucuronate + H+ + Regorafenib in the cytosol. Regorafenib-glucuronide beta-glucuronidase, encoded by 1116039.3.1883_56.peg.
- H2O + Repaglinide Acyl-Beta-D-Glucuronide → D-glucuronate + H+ + Repaglinide in the cytosol. Repaglinide Acyl-Beta-D-Glucuronide beta-glucuronidase, encoded by 1116039.3.1883_56.peg.
- H2O + SKF 104557 Carbamyl Glucuronide → CO2 + D-glucuronate + H+ + SKF 104557 (N-Despropyl Ropinirole) in the cytosol. SKF 104557 Carbamyl Glucuronide beta-glucuronidase, encoded by 1116039.3.1883_56.peg.
- H2O + SKF 96990 Glucuronide → D-glucuronate + SKF 96990 in the cytosol. SKF 96990 Glucuronide beta-glucuronidase, encoded by 1116039.3.1883_56.peg.
- H2O + SKF 89124 Glucuronide → D-glucuronate + Hydroxy Ropinirole in the cytosol. SKF 89124 Glucuronide beta-glucuronidase, encoded by 1116039.3.1883_56.peg.
- 2 H2O + rosuvastatin-glucuronide → 2 D-glucuronate + 2 H+ + rosuvastatin in the cytosol. rosuvastatin-glucuronide beta-glucuronidase, encoded by 1116039.3.1883_56.peg.
- R-6-Hydroxywarfarin Glucuronate + H2O → R-6-Hydroxywarfarin + D-glucuronate + 2 H+ in the cytosol. R-6-Hydroxywarfarin Glucuronate beta-glucuronidase, encoded by 1116039.3.1883_56.peg.
- R-7-Hydroxy Warfarin Glucuronate + H2O → R-7-Hydroxywarfarin + D-glucuronate + 2 H+ in the cytosol. R-7-Hydroxy Warfarin Glucuronate beta-glucuronidase, encoded by 1116039.3.1883_56.peg.
- R-8-Hydroxywarfarin Glucuronate + H2O → R-8-Hydroxywarfarin + D-glucuronate + 2 H+ in the cytosol. R-8-Hydroxywarfarin Glucuronate beta-glucuronidase, encoded by 1116039.3.1883_56.peg.
- H2O + SCH 488128 → Ezetimibe + D-glucuronate in the cytosol. SCH 488128 beta-glucuronidase, encoded by 1116039.3.1883_56.peg.
- H2O + SCH 57871 Glucuronide → D-glucuronate + SCH 57871 in the cytosol. SCH 57871 Glucuronide beta-glucuronidase, encoded by 1116039.3.1883_56.peg.
- 2-Demethylmenaquinol 8 [cytosol] + selenate [periplasm] → 2-Demethylmenaquinone 8 [cytosol] + H2O [periplasm] + selenite [periplasm]. Selenate reductase (2-demethylmenaquinone), periplasmatic, no gene assigned.
- Menaquinol 8 [cytosol] + selenate [periplasm] → H2O [periplasm] + Menaquinone 8 [cytosol] + selenite [periplasm]. Selenate reductase (Menaquinol), periplasmatic, no gene assigned.
- H2O + Nw 1689 Acyl Glucuronide → D-glucuronate + H+ + Nw 1689 (N-Dealkylated Safinamide) in the cytosol. Nw 1689 Acyl Glucuronide beta-glucuronidase, encoded by 1116039.3.1883_56.peg.
- H2O + Sulfathiazole Glucuronide → D-glucuronate + Sulfathiazole in the cytosol. Sulfathiazole Glucuronide beta-glucuronidase, encoded by 1116039.3.1883_56.peg.
- H2O + simvastatin-acyl-glucuronide → D-glucuronate + H+ + simvastatin dihydroxy acid form in the cytosol. simvastatin-acyl-glucuronide beta-glucuronidase, encoded by 1116039.3.1883_56.peg.
- H2O + 2-Sulfamoylacetylphenol Glucuronide → D-glucuronate + H+ + 2-Sulfamoylacetylphenol in the cytosol. 2-Sulfamoylacetylphenol Glucuronide beta-glucuronidase, encoded by 1116039.3.1883_56.peg.
- H2O + SN38 glucuronide → D-glucuronate + H+ + SN-38 in the cytosol. SN38 glucuronide beta-glucuronidase, encoded by 1116039.3.1883_56.peg.
- H2O + Sulfinpyrazone Glucuronide → D-glucuronate + Sulfinpyrazone in the cytosol. Sulfinpyrazone Glucuronide beta-glucuronidase, encoded by 1116039.3.1883_56.peg.
- H2O + Sulfinpyrazone Sulfone Glucuronide → D-glucuronate + Sulfinpyrazone Sulfone in the cytosol. Sulfinpyrazone Sulfone Glucuronide beta-glucuronidase, encoded by 1116039.3.1883_56.peg.
- H2O + Sitagliptin M3 (Ether Glucuronide Conjugate Of A Hydroxylated Derivative) → D-glucuronate + Sitagliptin in the cytosol. Sitagliptin M3 (Ether Glucuronide Conjugate Of A Hydroxylated Derivative) beta-glucuronidase, encoded by 1116039.3.1883_56.peg.
- H2O + H+ + Sitagliptin M4 (N-Carbomyl Glucuronide Conjugate) → CO2 + D-glucuronate + Sitagliptin in the cytosol. Sitagliptin M4 (N-Carbomyl Glucuronide Conjugate) beta-glucuronidase, encoded by 1116039.3.1883_56.peg.
- S-4-Hydroxywarfarin Glucuronate + H2O → S-4-Hydroxywarfarin + D-glucuronate + 2 H+ in the cytosol. S-4-Hydroxywarfarin Glucuronate beta-glucuronidase, encoded by 1116039.3.1883_56.peg.
- S-6-Hydroxywarfarin Glucuronate + H2O → S-6-Hydroxywarfarin + D-glucuronate + 2 H+ in the cytosol. S-6-Hydroxywarfarin Glucuronate beta-glucuronidase, encoded by 1116039.3.1883_56.peg.
- H2O + N-(2-Methyl-3-Chlorophenyl)-Anthranilic Acid → D-glucuronate + H+ + Tolfenamic Acid in the cytosol. N-(2-Methyl-3-Chlorophenyl)-Anthranilic Acid beta-glucuronidase, encoded by 1116039.3.1883_56.peg.
- H2O + Troglitazone Glucuronide → D-glucuronate + Troglitazone in the cytosol. Troglitazone Glucuronide beta-glucuronidase, encoded by 1116039.3.1883_56.peg.
- 2 H+ [periplasm] + NADH [cytosol] + NADP+ [cytosol] → 2 H+ [cytosol] + NAD+ [cytosol] + NADPH [cytosol]. NAD(P) transhydrogenase, periplasmatic (EC 1.6.1.1), no gene assigned.
- H2O + N-(2-Hydroxymethyl-3-Chlorophenyl)-Anthranilic Acid → D-glucuronate + H+ + Tolfenamic Acid 2 in the cytosol. N-(2-Hydroxymethyl-3-Chlorophenyl)-Anthranilic Acid beta-glucuronidase, encoded by 1116039.3.1883_56.peg.
- H2O + N-(2-Hydroxymethyl-3-Chloro-4-Hydroxyphenyl)-Anthranilic Acid → D-glucuronate + H+ + Tolfenamic Acid 2A in the cytosol. N-(2-Hydroxymethyl-3-Chloro-4-Hydroxyphenyl)-Anthranilic Acid beta-glucuronidase, encoded by 1116039.3.1883_56.peg.
- H2O + N-(2-Formyl-3-Chlorophenyl) Anthranilic Acid → D-glucuronate + H+ + Tolfenamic Acid 3 in the cytosol. N-(2-Formyl-3-Chlorophenyl) Anthranilic Acid beta-glucuronidase, encoded by 1116039.3.1883_56.peg.
- H2O + Tolfenamic Acid M4A → D-glucuronate + H+ + Tolfenamic Acid 1A in the cytosol. Tolfenamic Acid M4A beta-glucuronidase, encoded by 1116039.3.1883_56.peg.
- H2O + N-(2-Methyl-3- Chloro-4-Hydroxyphenyl)-Anthranilic Acid → D-glucuronate + H+ + Tolfenamic Acid 1A in the cytosol. N-(2-Methyl-3- Chloro-4-Hydroxyphenyl)-Anthranilic Acid beta-glucuronidase, encoded by 1116039.3.1883_56.peg.
- H2O + Tolfenamic Acid M5A → D-glucuronate + Tolfenamic Acid 1B in the cytosol. Tolfenamic Acid M5A beta-glucuronidase, encoded by 1116039.3.1883_56.peg.
- H2O + Tolfenamic Acid M5B → D-glucuronate + N-(2-Methyl-3-Chloro-5-Hydroxyphenyl)-Anthranilic Acid in the cytosol. Tolfenamic Acid M5B beta-glucuronidase, encoded by 1116039.3.1883_56.peg.
- H2O + N-(2-Methyl-3-Chloro-5-Hydroxyphenyl)-Anthranilic Acid → D-glucuronate + H+ + Tolfenamic Acid 1B in the cytosol. N-(2-Methyl-3-Chloro-5-Hydroxyphenyl)-Anthranilic Acid beta-glucuronidase, encoded by 1116039.3.1883_56.peg.
- H2O + N-(2-Carboxy-3-Chlorophenyl)-Anthranilic Acid → D-glucuronate + H+ + Tolfenamic Acid 4 in the cytosol. N-(2-Carboxy-3-Chlorophenyl)-Anthranilic Acid beta-glucuronidase, encoded by 1116039.3.1883_56.peg.
- H2O + N-(2-Methyl-3-Chloro-4-Metoxyphenyl)-Anthranilic Acid → D-glucuronate + H+ + Tolfenamic Acid 1X in the cytosol. N-(2-Methyl-3-Chloro-4-Metoxyphenyl)-Anthranilic Acid beta-glucuronidase, encoded by 1116039.3.1883_56.peg.
- H2O + Telmisartan Glucuronide → D-glucuronate + H+ + Telmisartan in the cytosol. Telmisartan Glucuronide beta-glucuronidase, encoded by 1116039.3.1883_56.peg.
- H2O + Tolcapone N-Acetyl Amino Glucuronide → D-glucuronate + Tolcapone N-Acetyl Amino Metabolite in the cytosol. Tolcapone N-Acetyl Amino Glucuronide beta-glucuronidase, encoded by 1116039.3.1883_56.peg.
- H2O + Tolcapone Amine Glucuronide → D-glucuronate + Tolcapone Amine Derivative in the cytosol. Tolcapone Amine Glucuronide beta-glucuronidase, encoded by 1116039.3.1883_56.peg.
- H2O + Tolcapone 3-Beta-D-Glucuronide → D-glucuronate + Tolcapone in the cytosol. Tolcapone 3-Beta-D-Glucuronide beta-glucuronidase, encoded by 1116039.3.1883_56.peg.
- H2O + Tempol 1-O-Glucuronide And 4-O-Glucoside → D-glucuronate + H+ + Tempol 4-O-Glucoside in the cytosol. Tempol 1-O-Glucuronide And 4-O-Glucoside beta-glucuronidase, encoded by 1116039.3.1883_56.peg.
- H2O + Tempol 4-O-Glucuronide → D-glucuronate + H+ + Tempol Hydroxylamine in the cytosol. Tempol 4-O-Glucuronide beta-glucuronidase, encoded by 1116039.3.1883_56.peg.
- H2O + thiomethyl-sulphoxide-acetaminophen-glucuronide → D-glucuronate + thiomethyl-sulphoxide-conjugate-acetaminophen in the cytosol. thiomethyl-sulphoxide-acetaminophen-glucuronide beta-glucuronidase, encoded by 1116039.3.1883_56.peg.
- 2 S-Adenosyl-L-homocysteine + Eltrombopag M3 (Glucuronide Conjugate) + 4 H+ + 2 NADH → 2 S-Adenosyl-L-methionine + D-glucuronate + 2 NAD+ + Sb-611855 (Intermediate Of M3) in the cytosol. Eltrombopag M3 (Glucuronide Conjugate) beta-glucuronidase, encoded by 1116039.3.1883_56.peg.
- S-Adenosyl-L-methionine + glucuronide-conjugate of 3-methoxy-acetaminophen + H2O → 3-methoxy-acetaminophen + S-Adenosyl-L-homocysteine + D-glucuronate + H+ in the cytosol. glucuronide-conjugate of 3-methoxy-acetaminophen beta-glucuronidase, encoded by 1116039.3.1883_56.peg.

Genes: 1116039.3.1883_56.peg, 1116039.3.1677_48.peg, 1116039.3.409.peg

Subsystem: Drug metabolism